A KEGG organism pathway
Organism: Pseudomonas muyukensis (Prokaryotes > Bacteria > other Gammaproteobacteria > Pseudomonas) (part 1 of 9)
Genes are placed on KEGG's reference pathway by orthology. The organism may not use every step.

Reaction sequence 1
1) Acetyl-[acyl-carrier protein] + Malonyl-[acyl-carrier protein] <=> Acetoacetyl-[acp]. Acetyl-[acyl-carrier protein] + Malonyl-[acyl-carrier protein] <=> Acetoacetyl-[acp] + CO2 + Acyl-carrier protein (R04355, EC 2.3.1.179, 2.3.1.41). Catalysed by 3-oxoacyl-[acyl-carrier-protein] synthase I: fabB (KSS95_19360); 3-oxoacyl-[acyl-carrier-protein] synthase II: fabF (KSS95_10400).
2) Acetoacetyl-[acp] <=> (3R)-3-Hydroxybutanoyl-[acyl-carrier protein]. (3R)-3-Hydroxybutanoyl-[acyl-carrier protein] + NADP+ <=> Acetoacetyl-[acp] + NADPH + H+ (R04533, EC 1.1.1.100). Catalysed by 3-oxoacyl-[acyl-carrier protein] reductase: KSS95_06090, KSS95_10120, fabG (KSS95_10390), KSS95_15545.
3) (3R)-3-Hydroxybutanoyl-[acyl-carrier protein] <=> But-2-enoyl-[acyl-carrier protein]. (3R)-3-Hydroxybutanoyl-[acyl-carrier protein] <=> But-2-enoyl-[acyl-carrier protein] + H2O (R04428, EC 4.2.1.59). Catalysed by 3-hydroxyacyl-[acyl-carrier protein] dehydratase / trans-2-decenoyl-[acyl-carrier protein] isomerase: fabA (KSS95_19355); 3-hydroxyacyl-[acyl-carrier-protein] dehydratase: fabZ (KSS95_21790).
4) But-2-enoyl-[acyl-carrier protein] <=> Butyryl-[acp]. Butyryl-[acp] + NAD+ <=> But-2-enoyl-[acyl-carrier protein] + NADH + H+ (R04429, EC 1.3.1.9). Catalysed by enoyl-[acyl-carrier protein] reductase / trans-2-enoyl-CoA reductase (NAD+): KSS95_07125.
5) Butyryl-[acp] + Malonyl-[acyl-carrier protein] <=> 3-Oxohexanoyl-[acp]. Butyryl-[acp] + Malonyl-[acyl-carrier protein] <=> 3-Oxohexanoyl-[acp] + CO2 + Acyl-carrier protein (R04952, EC 2.3.1.179, 2.3.1.41). Catalysed by 3-oxoacyl-[acyl-carrier-protein] synthase I: fabB; 3-oxoacyl-[acyl-carrier-protein] synthase II: fabF.
6) 3-Oxohexanoyl-[acp] <=> (3R)-3-Hydroxyhexanoyl-[acyl-carrier protein]. (3R)-3-Hydroxyhexanoyl-[acyl-carrier protein] + NADP+ <=> 3-Oxohexanoyl-[acp] + NADPH + H+ (R04953, EC 1.1.1.100). Catalysed by 3-oxoacyl-[acyl-carrier protein] reductase: KSS95_06090, KSS95_10120, fabG, KSS95_15545.
7) (3R)-3-Hydroxyhexanoyl-[acyl-carrier protein] <=> trans-Hex-2-enoyl-[acp]. (3R)-3-Hydroxyhexanoyl-[acyl-carrier protein] <=> trans-Hex-2-enoyl-[acp] + H2O (R04954, EC 4.2.1.59). Catalysed by 3-hydroxyacyl-[acyl-carrier protein] dehydratase / trans-2-decenoyl-[acyl-carrier protein] isomerase: fabA; 3-hydroxyacyl-[acyl-carrier-protein] dehydratase: fabZ.
8) trans-Hex-2-enoyl-[acp] <=> Hexanoyl-[acp]. Hexanoyl-[acp] + NAD+ <=> trans-Hex-2-enoyl-[acp] + NADH + H+ (R04955, EC 1.3.1.9). Catalysed by enoyl-[acyl-carrier protein] reductase / trans-2-enoyl-CoA reductase (NAD+): KSS95_07125.
9) Hexanoyl-[acp] + Malonyl-[acyl-carrier protein] <=> 3-Oxooctanoyl-[acp]. Hexanoyl-[acp] + Malonyl-[acyl-carrier protein] <=> 3-Oxooctanoyl-[acp] + CO2 + Acyl-carrier protein (R04957, EC 2.3.1.179, 2.3.1.41). Catalysed by 3-oxoacyl-[acyl-carrier-protein] synthase I: fabB; 3-oxoacyl-[acyl-carrier-protein] synthase II: fabF.
10) 3-Oxooctanoyl-[acp] <=> (3R)-3-Hydroxyoctanoyl-[acyl-carrier protein]. (3R)-3-Hydroxyoctanoyl-[acyl-carrier protein] + NADP+ <=> 3-Oxooctanoyl-[acp] + NADPH + H+ (R04536, EC 1.1.1.100). Catalysed by 3-oxoacyl-[acyl-carrier protein] reductase: KSS95_06090, KSS95_10120, fabG, KSS95_15545.
11) (3R)-3-Hydroxyoctanoyl-[acyl-carrier protein] <=> trans-Oct-2-enoyl-[acp]. (3R)-3-Hydroxyoctanoyl-[acyl-carrier protein] <=> trans-Oct-2-enoyl-[acp] + H2O (R04537, EC 4.2.1.59). Catalysed by 3-hydroxyacyl-[acyl-carrier protein] dehydratase / trans-2-decenoyl-[acyl-carrier protein] isomerase: fabA; 3-hydroxyacyl-[acyl-carrier-protein] dehydratase: fabZ.
12) trans-Oct-2-enoyl-[acp] <=> Octanoyl-[acp]. Octanoyl-[acp] + NAD+ <=> trans-Oct-2-enoyl-[acp] + NADH + H+ (R04958, EC 1.3.1.9). Catalysed by enoyl-[acyl-carrier protein] reductase / trans-2-enoyl-CoA reductase (NAD+): KSS95_07125.
13) Octanoyl-[acp] + Malonyl-[acyl-carrier protein] <=> 3-Oxodecanoyl-[acp]. Octanoyl-[acp] + Malonyl-[acyl-carrier protein] <=> 3-Oxodecanoyl-[acp] + CO2 + Acyl-carrier protein (R04960, EC 2.3.1.179, 2.3.1.41). Catalysed by 3-oxoacyl-[acyl-carrier-protein] synthase I: fabB; 3-oxoacyl-[acyl-carrier-protein] synthase II: fabF.
14) 3-Oxodecanoyl-[acp] <=> (3R)-3-Hydroxydecanoyl-[acyl-carrier protein]. (3R)-3-Hydroxydecanoyl-[acyl-carrier protein] + NADP+ <=> 3-Oxodecanoyl-[acp] + NADPH (R04534, EC 1.1.1.100). Catalysed by 3-oxoacyl-[acyl-carrier protein] reductase: KSS95_06090, KSS95_10120, fabG, KSS95_15545.
15) (3R)-3-Hydroxydecanoyl-[acyl-carrier protein] <=> trans-Dec-2-enoyl-[acp]. (3R)-3-Hydroxydecanoyl-[acyl-carrier protein] <=> trans-Dec-2-enoyl-[acp] + H2O (R04535, EC 4.2.1.59). Catalysed by 3-hydroxyacyl-[acyl-carrier protein] dehydratase / trans-2-decenoyl-[acyl-carrier protein] isomerase: fabA; 3-hydroxyacyl-[acyl-carrier-protein] dehydratase: fabZ.
16) trans-Dec-2-enoyl-[acp] <=> Decanoyl-[acp]. Decanoyl-[acp] + NAD+ <=> trans-Dec-2-enoyl-[acp] + NADH + H+ (R04961, EC 1.3.1.9). Catalysed by enoyl-[acyl-carrier protein] reductase / trans-2-enoyl-CoA reductase (NAD+): KSS95_07125.
17) Decanoyl-[acp] + Malonyl-[acyl-carrier protein] <=> 3-Oxododecanoyl-[acp]. Decanoyl-[acp] + Malonyl-[acyl-carrier protein] <=> 3-Oxododecanoyl-[acp] + CO2 + Acyl-carrier protein (R04963, EC 2.3.1.179, 2.3.1.41). Catalysed by 3-oxoacyl-[acyl-carrier-protein] synthase I: fabB; 3-oxoacyl-[acyl-carrier-protein] synthase II: fabF.
18) 3-Oxododecanoyl-[acp] <=> (3R)-3-Hydroxydodecanoyl-[acyl-carrier protein]. (3R)-3-Hydroxydodecanoyl-[acyl-carrier protein] + NADP+ <=> 3-Oxododecanoyl-[acp] + NADPH + H+ (R04964, EC 1.1.1.100). Catalysed by 3-oxoacyl-[acyl-carrier protein] reductase: KSS95_06090, KSS95_10120, fabG, KSS95_15545.
19) (3R)-3-Hydroxydodecanoyl-[acyl-carrier protein] <=> trans-Dodec-2-enoyl-[acp]. (3R)-3-Hydroxydodecanoyl-[acyl-carrier protein] <=> trans-Dodec-2-enoyl-[acp] + H2O (R04965, EC 4.2.1.59). Catalysed by 3-hydroxyacyl-[acyl-carrier protein] dehydratase / trans-2-decenoyl-[acyl-carrier protein] isomerase: fabA; 3-hydroxyacyl-[acyl-carrier-protein] dehydratase: fabZ.
20) trans-Dodec-2-enoyl-[acp] <=> Dodecanoyl-[acyl-carrier protein]. Dodecanoyl-[acyl-carrier protein] + NAD+ <=> trans-Dodec-2-enoyl-[acp] + NADH + H+ (R04724, EC 1.3.1.9). Catalysed by enoyl-[acyl-carrier protein] reductase / trans-2-enoyl-CoA reductase (NAD+): KSS95_07125.
21) Dodecanoyl-[acyl-carrier protein] + Malonyl-[acyl-carrier protein] <=> 3-Oxotetradecanoyl-[acp]. Dodecanoyl-[acyl-carrier protein] + Malonyl-[acyl-carrier protein] <=> 3-Oxotetradecanoyl-[acp] + CO2 + Acyl-carrier protein (R04726, EC 2.3.1.179, 2.3.1.41). Catalysed by 3-oxoacyl-[acyl-carrier-protein] synthase I: fabB; 3-oxoacyl-[acyl-carrier-protein] synthase II: fabF.
22) 3-Oxotetradecanoyl-[acp] <=> (3R)-3-Hydroxytetradecanoyl-[acyl-carrier protein]. (3R)-3-Hydroxytetradecanoyl-[acyl-carrier protein] + NADP+ <=> 3-Oxotetradecanoyl-[acp] + NADPH + H+ (R04566, EC 1.1.1.100). Catalysed by 3-oxoacyl-[acyl-carrier protein] reductase: KSS95_06090, KSS95_10120, fabG, KSS95_15545.
23) (3R)-3-Hydroxytetradecanoyl-[acyl-carrier protein] <=> trans-Tetradec-2-enoyl-[acp]. (3R)-3-Hydroxytetradecanoyl-[acyl-carrier protein] <=> trans-Tetradec-2-enoyl-[acp] + H2O (R04568, EC 4.2.1.59). Catalysed by 3-hydroxyacyl-[acyl-carrier protein] dehydratase / trans-2-decenoyl-[acyl-carrier protein] isomerase: fabA; 3-hydroxyacyl-[acyl-carrier-protein] dehydratase: fabZ.
24) trans-Tetradec-2-enoyl-[acp] <=> Tetradecanoyl-[acp]. Tetradecanoyl-[acp] + NAD+ <=> trans-Tetradec-2-enoyl-[acp] + NADH + H+ (R04966, EC 1.3.1.9). Catalysed by enoyl-[acyl-carrier protein] reductase / trans-2-enoyl-CoA reductase (NAD+): KSS95_07125.
25) Tetradecanoyl-[acp] + Malonyl-[acyl-carrier protein] <=> 3-Oxohexadecanoyl-[acp]. Tetradecanoyl-[acp] + Malonyl-[acyl-carrier protein] <=> 3-Oxohexadecanoyl-[acp] + CO2 + Acyl-carrier protein (R04968, EC 2.3.1.179, 2.3.1.41). Catalysed by 3-oxoacyl-[acyl-carrier-protein] synthase I: fabB; 3-oxoacyl-[acyl-carrier-protein] synthase II: fabF.
26) 3-Oxohexadecanoyl-[acp] <=> (3R)-3-Hydroxypalmitoyl-[acyl-carrier protein]. (3R)-3-Hydroxypalmitoyl-[acyl-carrier protein] + NADP+ <=> 3-Oxohexadecanoyl-[acp] + NADPH + H+ (R04543, EC 1.1.1.100). Catalysed by 3-oxoacyl-[acyl-carrier protein] reductase: KSS95_06090, KSS95_10120, fabG, KSS95_15545.
27) (3R)-3-Hydroxypalmitoyl-[acyl-carrier protein] <=> trans-Hexadec-2-enoyl-[acp]. (3R)-3-Hydroxypalmitoyl-[acyl-carrier protein] <=> trans-Hexadec-2-enoyl-[acp] + H2O (R04544, EC 4.2.1.59). Catalysed by 3-hydroxyacyl-[acyl-carrier protein] dehydratase / trans-2-decenoyl-[acyl-carrier protein] isomerase: fabA; 3-hydroxyacyl-[acyl-carrier-protein] dehydratase: fabZ.
28) trans-Hexadec-2-enoyl-[acp] <=> Hexadecanoyl-[acp]. Hexadecanoyl-[acp] + NAD+ <=> trans-Hexadec-2-enoyl-[acp] + NADH + H+ (R04969, EC 1.3.1.9). Catalysed by enoyl-[acyl-carrier protein] reductase / trans-2-enoyl-CoA reductase (NAD+): KSS95_07125.

Reaction sequence 2 (genes listed for only part of it)
1) Palmitoyl-CoA <=> trans-Hexadec-2-enoyl-CoA. Palmitoyl-CoA + FAD <=> trans-Hexadec-2-enoyl-CoA + FADH2 (R01279, EC 1.3.8.7, 1.3.99.-). Catalysed by acyl-CoA dehydrogenase: KSS95_17035; acyl-CoA dehydrogenase: KSS95_10280.
2) trans-Hexadec-2-enoyl-CoA <=> (S)-3-Hydroxyhexadecanoyl-CoA. (S)-3-Hydroxyhexadecanoyl-CoA <=> trans-Hexadec-2-enoyl-CoA + H2O (R04738, EC 4.2.1.17). Catalysed by enoyl-CoA hydratase: KSS95_19075; 3-hydroxyacyl-CoA dehydrogenase / enoyl-CoA hydratase / 3-hydroxybutyryl-CoA epimerase / enoyl-CoA isomerase: fadB (KSS95_11350).
3) (S)-3-Hydroxyhexadecanoyl-CoA <=> 3-Oxopalmitoyl-CoA. (S)-3-Hydroxyhexadecanoyl-CoA + NAD+ <=> 3-Oxopalmitoyl-CoA + NADH + H+ (R04737, EC 1.1.1.35). Catalysed by 3-hydroxyacyl-CoA dehydrogenase / enoyl-CoA hydratase / 3-hydroxybutyryl-CoA epimerase / enoyl-CoA isomerase: fadB.
4) 3-Oxopalmitoyl-CoA <=> Tetradecanoyl-CoA + Acetyl-CoA. Tetradecanoyl-CoA + Acetyl-CoA <=> CoA + 3-Oxopalmitoyl-CoA (R03991, EC 2.3.1.16). Catalysed by acetyl-CoA acyltransferase: fadA (KSS95_11355).
5) Tetradecanoyl-CoA <=> trans-Tetradec-2-enoyl-CoA. Tetradecanoyl-CoA + FAD <=> trans-Tetradec-2-enoyl-CoA + FADH2 (R03990, EC 1.3.8.7, 1.3.99.-). Catalysed by acyl-CoA dehydrogenase: KSS95_17035; acyl-CoA dehydrogenase: KSS95_10280.
6) trans-Tetradec-2-enoyl-CoA <=> (S)-3-Hydroxytetradecanoyl-CoA. (S)-3-Hydroxytetradecanoyl-CoA <=> trans-Tetradec-2-enoyl-CoA + H2O (R04740, EC 4.2.1.17). Catalysed by enoyl-CoA hydratase: KSS95_19075; 3-hydroxyacyl-CoA dehydrogenase / enoyl-CoA hydratase / 3-hydroxybutyryl-CoA epimerase / enoyl-CoA isomerase: fadB.
7) (S)-3-Hydroxytetradecanoyl-CoA <=> 3-Oxotetradecanoyl-CoA. (S)-3-Hydroxytetradecanoyl-CoA + NAD+ <=> 3-Oxotetradecanoyl-CoA + NADH (R04739, EC 1.1.1.35). Catalysed by 3-hydroxyacyl-CoA dehydrogenase / enoyl-CoA hydratase / 3-hydroxybutyryl-CoA epimerase / enoyl-CoA isomerase: fadB.
8) 3-Oxotetradecanoyl-CoA <=> Lauroyl-CoA + Acetyl-CoA. Lauroyl-CoA + Acetyl-CoA <=> CoA + 3-Oxotetradecanoyl-CoA (R03858, EC 2.3.1.16). Catalysed by acetyl-CoA acyltransferase: fadA.
9) Lauroyl-CoA <=> 2-trans-Dodecenoyl-CoA. Lauroyl-CoA + FAD <=> 2-trans-Dodecenoyl-CoA + FADH2 (R03857, EC 1.3.8.7, 1.3.99.-). Catalysed by acyl-CoA dehydrogenase: KSS95_17035; acyl-CoA dehydrogenase: KSS95_10280.
10) 2-trans-Dodecenoyl-CoA <=> (S)-3-Hydroxydodecanoyl-CoA. (S)-3-Hydroxydodecanoyl-CoA <=> 2-trans-Dodecenoyl-CoA + H2O (R04170, EC 4.2.1.17). Catalysed by enoyl-CoA hydratase: KSS95_19075; 3-hydroxyacyl-CoA dehydrogenase / enoyl-CoA hydratase / 3-hydroxybutyryl-CoA epimerase / enoyl-CoA isomerase: fadB.
11) (S)-3-Hydroxydodecanoyl-CoA <=> 3-Oxododecanoyl-CoA. (S)-3-Hydroxydodecanoyl-CoA + NAD+ <=> 3-Oxododecanoyl-CoA + NADH + H+ (R04741, EC 1.1.1.35). Catalysed by 3-hydroxyacyl-CoA dehydrogenase / enoyl-CoA hydratase / 3-hydroxybutyryl-CoA epimerase / enoyl-CoA isomerase: fadB.
12) 3-Oxododecanoyl-CoA <=> Decanoyl-CoA + Acetyl-CoA. Decanoyl-CoA + Acetyl-CoA <=> CoA + 3-Oxododecanoyl-CoA (R04742, EC 2.3.1.16). Catalysed by acetyl-CoA acyltransferase: fadA.
13) Decanoyl-CoA <=> trans-Dec-2-enoyl-CoA. Decanoyl-CoA + FAD <=> trans-Dec-2-enoyl-CoA + FADH2 (R04754, EC 1.3.8.7, 1.3.99.-). Catalysed by acyl-CoA dehydrogenase: KSS95_17035; acyl-CoA dehydrogenase: KSS95_10280.
14) trans-Dec-2-enoyl-CoA <=> (S)-Hydroxydecanoyl-CoA. (S)-Hydroxydecanoyl-CoA <=> trans-Dec-2-enoyl-CoA + H2O (R04744, EC 4.2.1.17). Catalysed by enoyl-CoA hydratase: KSS95_19075; 3-hydroxyacyl-CoA dehydrogenase / enoyl-CoA hydratase / 3-hydroxybutyryl-CoA epimerase / enoyl-CoA isomerase: fadB.
15) (S)-Hydroxydecanoyl-CoA <=> 3-Oxodecanoyl-CoA. Reaction R04743. No gene is listed for this step.
16) 3-Oxodecanoyl-CoA <=> Octanoyl-CoA + Acetyl-CoA. Octanoyl-CoA + Acetyl-CoA <=> CoA + 3-Oxodecanoyl-CoA (R03778, EC 2.3.1.16). Catalysed by acetyl-CoA acyltransferase: fadA.
17) Octanoyl-CoA <=> trans-Oct-2-enoyl-CoA. Octanoyl-CoA + FAD <=> trans-Oct-2-enoyl-CoA + FADH2 (R03777, EC 1.3.8.7, 1.3.99.-). Catalysed by acyl-CoA dehydrogenase: KSS95_17035; acyl-CoA dehydrogenase: KSS95_10280.
18) trans-Oct-2-enoyl-CoA <=> (S)-3-Hydroxyoctanoyl-CoA. (S)-3-Hydroxyoctanoyl-CoA <=> trans-Oct-2-enoyl-CoA + H2O (R04746, EC 4.2.1.17). Catalysed by enoyl-CoA hydratase: KSS95_19075; 3-hydroxyacyl-CoA dehydrogenase / enoyl-CoA hydratase / 3-hydroxybutyryl-CoA epimerase / enoyl-CoA isomerase: fadB.
19) (S)-3-Hydroxyoctanoyl-CoA <=> 3-Oxooctanoyl-CoA. (S)-3-Hydroxyoctanoyl-CoA + NAD+ <=> 3-Oxooctanoyl-CoA + NADH + H+ (R04745, EC 1.1.1.35). Catalysed by 3-hydroxyacyl-CoA dehydrogenase / enoyl-CoA hydratase / 3-hydroxybutyryl-CoA epimerase / enoyl-CoA isomerase: fadB.
20) 3-Oxooctanoyl-CoA <=> Hexanoyl-CoA + Acetyl-CoA. Hexanoyl-CoA + Acetyl-CoA <=> CoA + 3-Oxooctanoyl-CoA (R04747, EC 2.3.1.16). Catalysed by acetyl-CoA acyltransferase: fadA.
21) Hexanoyl-CoA <=> trans-Hex-2-enoyl-CoA. Hexanoyl-CoA + FAD <=> trans-Hex-2-enoyl-CoA + FADH2 (R04751, EC 1.3.8.1, 1.3.8.7, 1.3.99.-). Catalysed by butyryl-CoA dehydrogenase: KSS95_19080; acyl-CoA dehydrogenase: KSS95_17035; acyl-CoA dehydrogenase: KSS95_10280.
22) trans-Hex-2-enoyl-CoA <=> (S)-Hydroxyhexanoyl-CoA. (S)-Hydroxyhexanoyl-CoA <=> trans-Hex-2-enoyl-CoA + H2O (R04749, EC 4.2.1.17). Catalysed by enoyl-CoA hydratase: KSS95_19075; 3-hydroxyacyl-CoA dehydrogenase / enoyl-CoA hydratase / 3-hydroxybutyryl-CoA epimerase / enoyl-CoA isomerase: fadB.
23) (S)-Hydroxyhexanoyl-CoA <=> 3-Oxohexanoyl-CoA. (S)-Hydroxyhexanoyl-CoA + NAD+ <=> 3-Oxohexanoyl-CoA + NADH + H+ (R04748, EC 1.1.1.35). Catalysed by 3-hydroxyacyl-CoA dehydrogenase / enoyl-CoA hydratase / 3-hydroxybutyryl-CoA epimerase / enoyl-CoA isomerase: fadB.
24) 3-Oxohexanoyl-CoA <=> Butanoyl-CoA + Acetyl-CoA. Acetyl-CoA + Butanoyl-CoA <=> CoA + 3-Oxohexanoyl-CoA (R01177, EC 2.3.1.16, 2.3.1.9). Catalysed by acetyl-CoA C-acetyltransferase: KSS95_06095, KSS95_07085, KSS95_14140, KSS95_16165, KSS95_19085; acetyl-CoA acyltransferase: fadA.
25) Butanoyl-CoA <=> Crotonoyl-CoA. Butanoyl-CoA + FAD <=> FADH2 + Crotonoyl-CoA (R01175, EC 1.3.8.1, 1.3.8.7, 1.3.99.-). Catalysed by butyryl-CoA dehydrogenase: KSS95_19080; acyl-CoA dehydrogenase: KSS95_17035; acyl-CoA dehydrogenase: KSS95_10280.
26) Crotonoyl-CoA <=> (S)-3-Hydroxybutanoyl-CoA. (S)-3-Hydroxybutanoyl-CoA <=> Crotonoyl-CoA + H2O (R03026, EC 4.2.1.17). Catalysed by enoyl-CoA hydratase: KSS95_19075; 3-hydroxyacyl-CoA dehydrogenase / enoyl-CoA hydratase / 3-hydroxybutyryl-CoA epimerase / enoyl-CoA isomerase: fadB.
27) (S)-3-Hydroxybutanoyl-CoA <=> Acetoacetyl-CoA. (S)-3-Hydroxybutanoyl-CoA + NAD+ <=> Acetoacetyl-CoA + NADH + H+ (R01975, EC 1.1.1.35). Catalysed by 3-hydroxyacyl-CoA dehydrogenase / enoyl-CoA hydratase / 3-hydroxybutyryl-CoA epimerase / enoyl-CoA isomerase: fadB.
28) Acetoacetyl-CoA <=> Acetyl-CoA. 2 Acetyl-CoA <=> CoA + Acetoacetyl-CoA (R00238, EC 2.3.1.16, 2.3.1.9). Catalysed by acetyl-CoA C-acetyltransferase: KSS95_06095, KSS95_07085, KSS95_14140, KSS95_16165, KSS95_19085; acetyl-CoA acyltransferase: fadA.

Reaction sequence 3
1) Acetyl-CoA + Oxaloacetate <=> Citrate. Citrate + CoA <=> Acetyl-CoA + H2O + Oxaloacetate (R00351, EC 2.3.3.1, 2.3.3.5). Catalysed by citrate synthase: gltA (KSS95_19460); 2-methylcitrate synthase: prpC (KSS95_18255).
2) Citrate <=> Isocitrate. Citrate <=> cis-Aconitate + H2O (R01325, EC 4.2.1.3). Catalysed by aconitate hydratase: acnA (KSS95_10910); aconitate hydratase 2 / 2-methylisocitrate dehydratase: acnB (KSS95_18235). Then: Isocitrate <=> cis-Aconitate + H2O (R01900, EC 4.2.1.3). Catalysed by aconitate hydratase: acnA; aconitate hydratase 2 / 2-methylisocitrate dehydratase: acnB. Alternatively: Citrate <=> Isocitrate (R01324, EC 4.2.1.3). Catalysed by aconitate hydratase: acnA; aconitate hydratase 2 / 2-methylisocitrate dehydratase: acnB.
3) Isocitrate <=> 2-Oxoglutarate. Isocitrate + NADP+ <=> Oxalosuccinate + NADPH + H+ (R01899, EC 1.1.1.42). Catalysed by isocitrate dehydrogenase: icd (KSS95_12525), KSS95_12675. Then: Oxalosuccinate <=> 2-Oxoglutarate + CO2 (R00268, EC 1.1.1.42). Catalysed by isocitrate dehydrogenase: icd, KSS95_12675. Alternatively: Isocitrate + NADP+ <=> 2-Oxoglutarate + CO2 + NADPH + H+ (R00267, EC 1.1.1.42). Catalysed by isocitrate dehydrogenase: icd, KSS95_12675.
4) 2-Oxoglutarate + Enzyme N6-(lipoyl)lysine => [Dihydrolipoyllysine-residue succinyltransferase] S-succinyldihydrolipoyllysine. 2-Oxoglutarate + Thiamin diphosphate <=> 3-Carboxy-1-hydroxypropyl-ThPP + CO2 (R00621, EC 1.2.4.2). Catalysed by 2-oxoglutarate dehydrogenase E1 component: KSS95_19435. Then: 3-Carboxy-1-hydroxypropyl-ThPP + Enzyme N6-(lipoyl)lysine <=> [Dihydrolipoyllysine-residue succinyltransferase] S-succinyldihydrolipoyllysine + Thiamin diphosphate (R03316, EC 1.2.4.2). Catalysed by 2-oxoglutarate dehydrogenase E1 component: KSS95_19435. Alternatively: 2-Oxoglutarate + Enzyme N6-(lipoyl)lysine <=> [Dihydrolipoyllysine-residue succinyltransferase] S-succinyldihydrolipoyllysine + CO2 (R01700, EC 1.2.4.2). Catalysed by 2-oxoglutarate dehydrogenase E1 component: KSS95_19435.
5) [Dihydrolipoyllysine-residue succinyltransferase] S-succinyldihydrolipoyllysine => Succinyl-CoA + Enzyme N6-(dihydrolipoyl)lysine. Succinyl-CoA + Enzyme N6-(dihydrolipoyl)lysine <=> CoA + [Dihydrolipoyllysine-residue succinyltransferase] S-succinyldihydrolipoyllysine (R02570, EC 2.3.1.61). Catalysed by 2-oxoglutarate dehydrogenase E2 component (dihydrolipoamide succinyltransferase): odhB (KSS95_19430).
6) Enzyme N6-(dihydrolipoyl)lysine <=> Enzyme N6-(lipoyl)lysine. Enzyme N6-(dihydrolipoyl)lysine + NAD+ <=> Enzyme N6-(lipoyl)lysine + NADH + H+ (R07618, EC 1.8.1.4). Catalysed by dihydrolipoyl dehydrogenase: lpdA (KSS95_03240), lpdA (KSS95_19425), lpdA (KSS95_20215).
7) Succinyl-CoA <=> Succinate. ATP + Succinate + CoA <=> ADP + Orthophosphate + Succinyl-CoA (R00405, EC 6.2.1.5). Catalysed by succinyl-CoA synthetase alpha subunit: sucD (KSS95_19415); succinyl-CoA synthetase beta subunit: sucC (KSS95_19420). Alternatively: Succinyl-CoA + Acetate <=> Acetyl-CoA + Succinate (R10343, EC 2.8.3.18). Catalysed by succinyl-CoA:acetate CoA-transferase: KSS95_03765.
8) Succinate <=> Fumarate. Quinone + Succinate <=> Hydroquinone + Fumarate (R02164, EC 1.3.5.1). Catalysed by succinate dehydrogenase flavoprotein subunit: sdhA (KSS95_19445); succinate dehydrogenase iron-sulfur subunit: KSS95_19440; succinate dehydrogenase cytochrome b subunit: sdhC (KSS95_19455); succinate dehydrogenase membrane anchor subunit: sdhD (KSS95_19450).
9) Fumarate <=> (S)-Malate. (S)-Malate <=> Fumarate + H2O (R01082, EC 4.2.1.2). Catalysed by fumarate hydratase, class I: KSS95_08025; fumarate hydratase, class II: KSS95_09720, KSS95_22880.
10) (S)-Malate <=> Oxaloacetate. (S)-Malate + Quinone <=> Oxaloacetate + Hydroquinone (R00361, EC 1.1.5.4). Catalysed by malate dehydrogenase (quinone): mqo (KSS95_11265), mqo (KSS95_15765), mqo (KSS95_21030), mqo (KSS95_23710).

Reaction sequence 4
1) 5-Phospho-alpha-D-ribose 1-diphosphate + L-Glutamine <=> 5-Phosphoribosylamine. 5-Phosphoribosylamine + Diphosphate + L-Glutamate <=> L-Glutamine + 5-Phospho-alpha-D-ribose 1-diphosphate + H2O (R01072, EC 2.4.2.14). Catalysed by amidophosphoribosyltransferase: purF (KSS95_10620).
2) 5-Phosphoribosylamine <=> 5'-Phosphoribosylglycinamide. ATP + 5-Phosphoribosylamine + Glycine <=> ADP + Orthophosphate + 5'-Phosphoribosylglycinamide (R04144, EC 6.3.4.13). Catalysed by phosphoribosylamine---glycine ligase: purD (KSS95_05875).
3) 5'-Phosphoribosylglycinamide <=> 5'-Phosphoribosyl-N-formylglycinamide. 10-Formyltetrahydrofolate + 5'-Phosphoribosylglycinamide <=> Tetrahydrofolate + 5'-Phosphoribosyl-N-formylglycinamide (R04325, EC 2.1.2.2). Catalysed by phosphoribosylglycinamide formyltransferase 1: purN (KSS95_09295). Alternatively: Formate + ATP + 5'-Phosphoribosylglycinamide <=> ADP + Orthophosphate + 5'-Phosphoribosyl-N-formylglycinamide (R06974, EC 6.3.1.21). Catalysed by phosphoribosylglycinamide formyltransferase 2: purT (KSS95_22215).
4) 5'-Phosphoribosyl-N-formylglycinamide <=> 2-(Formamido)-N1-(5'-phosphoribosyl)acetamidine. ATP + 5'-Phosphoribosyl-N-formylglycinamide + L-Glutamine + H2O <=> ADP + Orthophosphate + 2-(Formamido)-N1-(5'-phosphoribosyl)acetamidine + L-Glutamate (R04463, EC 6.3.5.3). Catalysed by phosphoribosylformylglycinamidine synthase: purL (KSS95_22390).
5) 2-(Formamido)-N1-(5'-phosphoribosyl)acetamidine <=> Aminoimidazole ribotide. ATP + 2-(Formamido)-N1-(5'-phosphoribosyl)acetamidine <=> ADP + Orthophosphate + Aminoimidazole ribotide (R04208, EC 6.3.3.1). Catalysed by phosphoribosylformylglycinamidine cyclo-ligase: purM (KSS95_09300).
6) Aminoimidazole ribotide <=> 5-Carboxyamino-1-(5-phospho-D-ribosyl)imidazole. ATP + Aminoimidazole ribotide + HCO3- <=> ADP + Orthophosphate + 5-Carboxyamino-1-(5-phospho-D-ribosyl)imidazole (R07404, EC 6.3.4.18). Catalysed by 5-(carboxyamino)imidazole ribonucleotide synthase: KSS95_03405.
7) 5-Carboxyamino-1-(5-phospho-D-ribosyl)imidazole <=> 1-(5-Phospho-D-ribosyl)-5-amino-4-imidazolecarboxylate (R07405, EC 5.4.99.18). Catalysed by 5-(carboxyamino)imidazole ribonucleotide mutase: purE (KSS95_03400).
8) 1-(5-Phospho-D-ribosyl)-5-amino-4-imidazolecarboxylate <=> 1-(5'-Phosphoribosyl)-5-amino-4-(N-succinocarboxamide)-imidazole. ATP + 1-(5-Phospho-D-ribosyl)-5-amino-4-imidazolecarboxylate + L-Aspartate <=> ADP + Orthophosphate + 1-(5'-Phosphoribosyl)-5-amino-4-(N-succinocarboxamide)-imidazole (R04591, EC 6.3.2.6). Catalysed by phosphoribosylaminoimidazole-succinocarboxamide synthase: KSS95_21120.
9) 1-(5'-Phosphoribosyl)-5-amino-4-(N-succinocarboxamide)-imidazole <=> 1-(5'-Phosphoribosyl)-5-amino-4-imidazolecarboxamide. 1-(5'-Phosphoribosyl)-5-amino-4-(N-succinocarboxamide)-imidazole <=> Fumarate + 1-(5'-Phosphoribosyl)-5-amino-4-imidazolecarboxamide (R04559, EC 4.3.2.2). Catalysed by adenylosuccinate lyase: purB (KSS95_12655).
10) 1-(5'-Phosphoribosyl)-5-amino-4-imidazolecarboxamide <=> 1-(5'-Phosphoribosyl)-5-formamido-4-imidazolecarboxamide. 10-Formyltetrahydrofolate + 1-(5'-Phosphoribosyl)-5-amino-4-imidazolecarboxamide <=> Tetrahydrofolate + 1-(5'-Phosphoribosyl)-5-formamido-4-imidazolecarboxamide (R04560, EC 2.1.2.3). Catalysed by phosphoribosylaminoimidazolecarboxamide formyltransferase / IMP cyclohydrolase: purH (KSS95_05880).
11) 1-(5'-Phosphoribosyl)-5-formamido-4-imidazolecarboxamide <=> IMP. IMP + H2O <=> 1-(5'-Phosphoribosyl)-5-formamido-4-imidazolecarboxamide (R01127, EC 3.5.4.10). Catalysed by phosphoribosylaminoimidazolecarboxamide formyltransferase / IMP cyclohydrolase: purH.

Reaction sequence 5
1) beta-D-Glucose 6-phosphate <=> D-Glucono-1,5-lactone 6-phosphate. beta-D-Glucose 6-phosphate + NADP+ <=> D-Glucono-1,5-lactone 6-phosphate + NADPH + H+ (R02736, EC 1.1.1.363, 1.1.1.49). Catalysed by glucose-6-phosphate 1-dehydrogenase: zwf (KSS95_03325), zwf (KSS95_12095), zwf (KSS95_22525). Alternatively: beta-D-Glucose 6-phosphate + NAD+ <=> D-Glucono-1,5-lactone 6-phosphate + NADH + H+ (R10907, EC 1.1.1.363). Catalysed by glucose-6-phosphate 1-dehydrogenase: zwf.
2) D-Glucono-1,5-lactone 6-phosphate <=> 6-Phospho-D-gluconate. D-Glucono-1,5-lactone 6-phosphate + H2O <=> 6-Phospho-D-gluconate (R02035, EC 3.1.1.31). Catalysed by 6-phosphogluconolactonase: pgl (KSS95_22520).
3) 6-Phospho-D-gluconate <=> D-Ribulose 5-phosphate. 6-Phospho-D-gluconate + NADP+ <=> D-Ribulose 5-phosphate + CO2 + NADPH + H+ (R01528, EC 1.1.1.44). Catalysed by 6-phosphogluconate dehydrogenase: gnd (KSS95_12090). Alternatively: 6-Phospho-D-gluconate + NAD+ <=> D-Ribulose 5-phosphate + CO2 + NADH + H+ (R10221, EC 1.1.1.343). Catalysed by 6-phosphogluconate dehydrogenase: gnd.
4) D-Ribulose 5-phosphate <=> D-Xylulose 5-phosphate (R01529, EC 5.1.3.1). Catalysed by ribulose-phosphate 3-epimerase: rpe (KSS95_00825).
5) From the product of step 3: D-Ribulose 5-phosphate <=> D-Ribose 5-phosphate. D-Ribose 5-phosphate <=> D-Ribulose 5-phosphate (R01056, EC 5.3.1.6). Catalysed by ribose 5-phosphate isomerase A: rpiA (KSS95_04280).
6) D-Ribose 5-phosphate + D-Xylulose 5-phosphate <=> Sedoheptulose 7-phosphate + D-Glyceraldehyde 3-phosphate. Sedoheptulose 7-phosphate + D-Glyceraldehyde 3-phosphate <=> D-Ribose 5-phosphate + D-Xylulose 5-phosphate (R01641, EC 2.2.1.1). Catalysed by transketolase: tkt (KSS95_05200).
7) Sedoheptulose 7-phosphate + D-Glyceraldehyde 3-phosphate <=> D-Erythrose 4-phosphate + D-Fructose 6-phosphate (R08575, EC 2.2.1.2). Catalysed by transaldolase: tal (KSS95_11510).
8) D-Erythrose 4-phosphate + D-Xylulose 5-phosphate <=> D-Fructose 6-phosphate + D-Glyceraldehyde 3-phosphate. D-Fructose 6-phosphate + D-Glyceraldehyde 3-phosphate <=> D-Erythrose 4-phosphate + D-Xylulose 5-phosphate (R01067, EC 2.2.1.1). Catalysed by transketolase: tkt.
9) D-Fructose 6-phosphate <=> alpha-D-Glucose 6-phosphate. alpha-D-Glucose 6-phosphate <=> D-Fructose 6-phosphate (R13199, EC 5.3.1.9). Catalysed by glucose-6-phosphate isomerase: pgi (KSS95_06595).
10) alpha-D-Glucose 6-phosphate <=> beta-D-Glucose 6-phosphate (R02739, EC 5.1.3.15, 5.3.1.9). Catalysed by glucose-6-phosphate 1-epimerase: KSS95_03420; glucose-6-phosphate isomerase: pgi.

Reaction sequence 6
1) Pyruvate <=> (S)-2-Acetolactate. (S)-2-Acetolactate + CO2 <=> 2 Pyruvate (R00226, EC 2.2.1.6). Catalysed by acetolactate synthase I/II/III large subunit: KSS95_06710, KSS95_08215, KSS95_09065; acetolactate synthase I/III small subunit: ilvN (KSS95_06715).
2) (S)-2-Acetolactate <=> 3-Hydroxy-3-methyl-2-oxobutanoic acid (R05071, EC 1.1.1.86). Catalysed by ketol-acid reductoisomerase: ilvC (KSS95_06720).
3) 3-Hydroxy-3-methyl-2-oxobutanoic acid => (R)-2,3-Dihydroxy-3-methylbutanoate. (R)-2,3-Dihydroxy-3-methylbutanoate + NADP+ <=> 3-Hydroxy-3-methyl-2-oxobutanoic acid + NADPH + H+ (R04440, EC 1.1.1.86). Catalysed by ketol-acid reductoisomerase: ilvC.
- Alternative to steps 2-3: (S)-2-Acetolactate => (R)-2,3-Dihydroxy-3-methylbutanoate. (R)-2,3-Dihydroxy-3-methylbutanoate + NADP+ <=> (S)-2-Acetolactate + NADPH + H+ (R04439, EC 1.1.1.86). Catalysed by ketol-acid reductoisomerase: ilvC.
4) (R)-2,3-Dihydroxy-3-methylbutanoate <=> 3-Methyl-2-oxobutanoic acid. (R)-2,3-Dihydroxy-3-methylbutanoate <=> 3-Methyl-2-oxobutanoic acid + H2O (R04441, EC 4.2.1.9). Catalysed by dihydroxy-acid dehydratase: ilvD (KSS95_04380).
5) 3-Methyl-2-oxobutanoic acid <=> L-Valine. L-Valine + 2-Oxoglutarate <=> 3-Methyl-2-oxobutanoic acid + L-Glutamate (R01214, EC 2.6.1.42). Catalysed by branched-chain amino acid aminotransferase: KSS95_13785.
6) New starting compound: 2-Oxobutanoate <=> (S)-2-Aceto-2-hydroxybutanoate. Pyruvate + 2-Oxobutanoate <=> (S)-2-Aceto-2-hydroxybutanoate + CO2 (R08648, EC 2.2.1.6). Catalysed by acetolactate synthase I/II/III large subunit: KSS95_06710, KSS95_08215, KSS95_09065; acetolactate synthase I/III small subunit: ilvN.
7) (S)-2-Aceto-2-hydroxybutanoate <=> (R)-3-Hydroxy-3-methyl-2-oxopentanoate (R05069, EC 1.1.1.86). Catalysed by ketol-acid reductoisomerase: ilvC.
8) (R)-3-Hydroxy-3-methyl-2-oxopentanoate => (R)-2,3-Dihydroxy-3-methylpentanoate. (R)-2,3-Dihydroxy-3-methylpentanoate + NADP+ <=> (R)-3-Hydroxy-3-methyl-2-oxopentanoate + NADPH + H+ (R05068, EC 1.1.1.86). Catalysed by ketol-acid reductoisomerase: ilvC.
9) (R)-2,3-Dihydroxy-3-methylpentanoate <=> (S)-3-Methyl-2-oxopentanoic acid. (R)-2,3-Dihydroxy-3-methylpentanoate <=> (S)-3-Methyl-2-oxopentanoic acid + H2O (R05070, EC 4.2.1.9). Catalysed by dihydroxy-acid dehydratase: ilvD.
10) (S)-3-Methyl-2-oxopentanoic acid <=> L-Isoleucine. L-Isoleucine + 2-Oxoglutarate <=> (S)-3-Methyl-2-oxopentanoic acid + L-Glutamate (R02199, EC 2.6.1.42). Catalysed by branched-chain amino acid aminotransferase: KSS95_13785.

Reaction sequence 7
1) 5-Phospho-alpha-D-ribose 1-diphosphate <=> 1-(5-Phospho-D-ribosyl)-ATP. 1-(5-Phospho-D-ribosyl)-ATP + Diphosphate <=> ATP + 5-Phospho-alpha-D-ribose 1-diphosphate (R01071, EC 2.4.2.17). Catalysed by ATP phosphoribosyltransferase: KSS95_22775; ATP phosphoribosyltransferase regulatory subunit: KSS95_05570.

This pathway is Metabolic pathways - Pseudomonas muyukensis.
KEGG pathway pmuy01100
Class: Pathway map
